One subsystem of AGORA2 Gracilibacter sp BRH c7a, a genome-scale metabolic model of Gracilibacter sp BRH c7a, version 2.01: 10 reactions and 10 genes.
Reactions are grouped by the subsystem they have in other AGORA2 strains.

reaction | equation | compartment | EC | gene rule | PMID
acyl-carrier protein synthase | apoprotein + CoA -> acyl carrier protein + H+ + adenosine 3,5-bismonophosphate(4-) | cytoplasm | 2.7.8.7 | Gracilibacter_sp_BRH_c7a.RAST.CDS.2028 | -
3-methyl-2-oxobutanoate hydroxymethyltransferase | 3-methyl-2-oxobutanoate + H2O + 5,10-Methylenetetrahydrofolate -> 2-Dehydropantoate + 5,6,7,8-Tetrahydrofolate | cytoplasm | 2.1.2.11 | Gracilibacter_sp_BRH_c7a.RAST.CDS.2576 or Gracilibacter_sp_BRH_c7a.RAST.CDS.151 | -
2 dehydropantoate 2 reductase | 2-Dehydropantoate + H+ + NADPH <-> NADP+ + (R)-Pantoate | cytoplasm | 1.1.1.169 | Gracilibacter_sp_BRH_c7a.RAST.CDS.298 or Gracilibacter_sp_BRH_c7a.RAST.CDS.2906 | -
pantothenate synthase | beta-alanine + ATP + (R)-Pantoate -> AMP + H+ + (R)-Pantothenate + Diphosphate | cytoplasm | 6.3.2.1 | Gracilibacter_sp_BRH_c7a.RAST.CDS.3052 | -
Pantothenate Kinase | ATP + (R)-Pantothenate -> D-4-Phosphopantothenate + ADP + H+ | cytoplasm | 2.7.1.33 | Gracilibacter_sp_BRH_c7a.RAST.CDS.3057 | -
Phosphopantothenate-Cysteine Ligase | D-4-Phosphopantothenate + ATP + L-cysteine -> N-((R)-4-Phosphopantothenoyl)-L-cysteine + AMP + H+ + Diphosphate | cytoplasm | 6.3.2.-, 6.3.2.5 | Gracilibacter_sp_BRH_c7a.RAST.CDS.4125 | -
Phosphopantothenoylcysteine Decarboxylase | N-((R)-4-Phosphopantothenoyl)-L-cysteine + H+ -> CO2 + Pantetheine 4-phosphate | cytoplasm | 4.1.1.36 | Gracilibacter_sp_BRH_c7a.RAST.CDS.4125 and Gracilibacter_sp_BRH_c7a.RAST.CDS.4125 | -
Phosphopantetheine Adenylyltransferase (Ec 2.7.7.3) | ATP + H+ + Pantetheine 4-phosphate -> Dephospho-CoA + Diphosphate | cytoplasm | - | Gracilibacter_sp_BRH_c7a.RAST.CDS.331 | -
Dephospho Coenzyme A Kinase | ATP + Dephospho-CoA -> ADP + CoA + H+ | cytoplasm | 2.7.1.24 | Gracilibacter_sp_BRH_c7a.RAST.CDS.312 | -
(R)-4-Phosphopantothenate:L-Cysteine Ligase Ec:6.3.2.5 | D-4-Phosphopantothenate + CTP + L-cysteine -> N-((R)-4-Phosphopantothenoyl)-L-cysteine + CMP + H+ + Diphosphate | cytoplasm | 6.3.2.5 | Gracilibacter_sp_BRH_c7a.RAST.CDS.4125 | -

Genes: Gracilibacter_sp_BRH_c7a.RAST.CDS.2028, Gracilibacter_sp_BRH_c7a.RAST.CDS.312, Gracilibacter_sp_BRH_c7a.RAST.CDS.298, Gracilibacter_sp_BRH_c7a.RAST.CDS.2906, Gracilibacter_sp_BRH_c7a.RAST.CDS.2576, Gracilibacter_sp_BRH_c7a.RAST.CDS.151, Gracilibacter_sp_BRH_c7a.RAST.CDS.3052, Gracilibacter_sp_BRH_c7a.RAST.CDS.3057, Gracilibacter_sp_BRH_c7a.RAST.CDS.4125, Gracilibacter_sp_BRH_c7a.RAST.CDS.331

Subsystem: CoA synthesis